One subsystem of EMBL GEMs Scardovia wiggsiae F0424, a genome-scale metabolic model of Scardovia wiggsiae F0424: 6 reactions and 1 gene.
The model file names no subsystems; reactions are grouped by the subsystem or pathway that their identifiers have in BiGG, VMH, KEGG or MetaCyc, so a group may be only a fragment of its pathway.

- FADH2 + O2 + 4-Hydroxyphenylacetate -> FAD + H2O + 3-4-Dihydroxyphenylacetate in the cytosol. 4 hydroxyphenylacetate 3 monooxygenase FADH2 (EC 1.14.14.9), no gene assigned.
- O2 + 3-4-Dihydroxyphenylacetate -> H+ + 2-Hydroxy-5-carboxymethylmuconate-Semialdehyde in the cytosol. 3 4 dihydroxyphenylacetate 2 3 dioxygenase (EC 1.13.11.15), no gene assigned.
- 5-Carboxymethyl-2-hydroxymuconate -> 5-Carboxy-2-oxohept-3-enedioate in the cytosol. 5 carboxymethyl 2 hydroxymuconate delta isomerase (EC 5.3.3.10), no gene assigned.
- H+ + 5-Carboxy-2-oxohept-3-enedioate -> CO2 + 2-Hydroxyhepta-2-4-dienedioate in the cytosol. 5 carboxy 2 oxohept 3 enedioate decarboxylation, encoded by WP_017147337.1.
- H2O + 2-Hydroxyhepta-2-4-dienedioate -> 4-Hydroxy-2-ketopimelate in the cytosol. 2hh24dd hydratase, no gene assigned.
- 4-Hydroxy-2-ketopimelate -> Pyruvate + Succinic semialdehyde in the cytosol. 4h2kpi Lyase (EC 4.1.2.52), no gene assigned.

Subsystem: 4 hydroxyphenylacetate catabolism